A KEGG organism pathway
Organism: Prochlorococcus marinus AS9601 (Prokaryotes > Bacteria > Cyanobacteriota > Prochlorococcus)
Derived from the reference map by orthology, which does not show that the pathway is active here.

[Genes]
- A9601_17841: Anthranilate synthase component I and chorismate binding enzyme [K01657; EC 4.1.3.27]
- aroG (A9601_19091): DAHP synthetase class I [K01626; EC 2.5.1.54]
- fadD (A9601_04531): putative long-chain-fatty-acid--CoA ligase [K01897; EC 6.2.1.3]
- A9601_14641: putative Diaminohydroxyphosphoribosylaminopyrimidine deaminase and 5-amino-6-(5-phosphoribosylamino)uracil reductase [K11752; EC 3.5.4.26, 1.1.1.193]
- ddpA (A9601_11541): ABC transporter, substrate binding protein, possibly oligopeptides [K02035]
- dppB (A9601_11531): putative ABC transporter, oligopeptides [K02033]
- dppC (A9601_04721): putative ABC transporter, oligopeptides [K02034]
- A9601_02101: ABC transporter, ATP binding component, possibly for oligopeptides [K02031]
- yidC (A9601_13791): Putative inner membrane protein [K03217]
- secE (A9601_02241): putative preprotein translocase, SecE subunit [K03073]
- secG (A9601_16371): conserved hypothetical protein [K03075]
- secY (A9601_17471): preprotein translocase SecY subunit [K03076]
- secA (A9601_18491): Preprotein translocase SecA subunit [K03070; EC 7.4.2.8]
- ftsY (A9601_00091): signal recognition particle docking protein FtsY [K03110]
- ffh (A9601_14851): signal recognition particle protein (SRP54) [K03106; EC 3.6.5.4]

This pathway is Quorum sensing - Prochlorococcus marinus AS9601.
KEGG pathway pmb02024
Class: Cellular Processes > Cellular community - prokaryotes

Quorum sensing (QS) is a regulatory system that allows bacteria to share information about cell density and adjust gene expression accordingly. All QS bacteria produce and release chemical signal molecules called autoinducers (AIs) that increase in concentration as a function of cell density. The most commonly studied AIs belong to one of the following three categories: acylated homoserine lactones, also referred to as AI-1, used by Gram-negative bacteria; peptide signals, used by Gram-positive bacteria; and AI-2, used by both Gram-negative and Gram-positive bacteria. QS can be divided into at least 4 steps: production of AIs by the bacterial cell; release of AIs, either actively or passively, into the surrounding environment; recognition of AIs by specific receptors; and leading to changes in gene regulation once they exceed a threshold concentration. The processes controlled by QS include virulence, competence, conjugation, antibiotic production, motility, sporulation, and biofilm formation.
